EMBL GEMs Arthrobacter crystallopoietes DSM 20117: Fatty Acid Degradation
Organism: Arthrobacter crystallopoietes DSM 20117
3 reactions and 7 genes.
The model file names no subsystems; reactions are grouped by the subsystem or pathway that their identifiers have in BiGG, VMH, KEGG or MetaCyc, so a group may be only a fragment of its pathway.

1. Acyl-CoA dehydrogenase (butanoyl-CoA) (ACOAD1), EC 1.3.99.2
   Crotonoyl-CoA + H+ + Nicotinamide adenine dinucleotide - reduced -> Butanoyl-CoA + Nicotinamide adenine dinucleotide  (cytosol)
   Genes: WP_074700116.1 or WP_074701022.1 or WP_074702387.1 or WP_074702735.1

2. Acyl-CoA dehydrogenase (hexanoyl-CoA) (ACOAD2), EC 1.3.1.44
   H+ + Trans-Hex-2-enoyl-CoA + Nicotinamide adenine dinucleotide - reduced -> Hexanoyl-CoA (n-C6:0CoA) + Nicotinamide adenine dinucleotide  (cytosol)
   Genes: WP_074701022.1 or WP_074702387.1

3. Fatty acid  CoA ligase  tetradecanoate (FACOAL140)
   ATP + Coenzyme A + Tetradecanoate (n-C14:0) -> AMP + Diphosphate + Tetradecanoyl-CoA (n-C14:0CoA)  (cytosol)
   Genes: WP_074700359.1 or WP_074700724.1 or WP_074700903.1